Flagellar assembly - Psychrobacter sp. KFRI-CH2-11
KEGG pathway psyk02040
Organism: Psychrobacter sp. KFRI-CH2-11 (Prokaryotes > Bacteria > other Gammaproteobacteria > Psychrobacter)
Derived from the reference map by orthology, which does not show that the pathway is active here.
Class: Cellular Processes > Cell motility

## Genes
* AADH33_02960: amino acid ABC transporter substrate-binding protein [K02424]
* rpoD (AADH33_05810): (GenBank) RNA polymerase sigma factor RpoD [K03086]
* rpoN (AADH33_11715): (GenBank) RNA polymerase factor sigma-54 [K03092]
